Selenocompound metabolism in Staphylococcus sp. SM3655
Subsystem of 2807625.3 (emmamglass/PATHGENN), a genome-scale metabolic model of Staphylococcus sp. SM3655. It holds 7 reactions and 23 genes.
The model file names no subsystems; reactions are grouped by the subsystem or pathway that their identifiers have in BiGG, VMH, KEGG or MetaCyc, so a group may be only a fragment of its pathway.
The model names genes by KEGG entries, such as saun:SAKOR_00356. These are probably homologs, not this organism's own genes.

1. O-phosphorylhomoserine phosphate-lyase (adding selenocysteine), EC 2.5.1.48
   Selenocysteine + O-Phosphorylhomoserine <=> Selenocystathionine + Phosphate  (cytosol)
   Genes: saun:SAKOR_00356

2. Selenocystathionine L-homocysteine-lyase (deaminating), EC 4.4.1.8
   H2O + Selenocystathionine <=> Selenohomocysteine + NH3 + Pyruvate  (cytosol)
   Genes: saun:SAKOR_00355 or fia:NA23_01565

3. 5-methyltetrahydropteroyltri-L-glutamate:L-selenohomocysteine Se-methyltransferase, EC 2.1.1.13, 2.1.1.14
   5-Methyltetrahydropteroyltri-L-glutamate + Selenohomocysteine <=> Selenomethionine + Tetrahydropteroyltri-L-glutamate  (cytosol)
   Genes: sau:SA0344 or sagr:SAIL_20510 or daa:AKL17_2636

4. Hydrogen selenide:NADP+ oxidoreductase, EC 1.8.1.-, 1.8.1.9
   Selenite + 3 NADPH + 4 H+ <=> Selenide + 3 H2O + 3 NADP  (cytosol)
   Genes: kyr:CVV65_01460 or sau:SA0719 or myn:MyAD_13165 or tnr:Thena_0898 or fpf:DCC35_03125 or rpa:RPA3954 or sav:SAV1480 or msal:DSM43276_02439 or sphz:E3D81_00260 or elm:ELI_0642

5. Selenide,Water Dikinase, EC 2.7.9.3
   H2O + ATP + Selenide <=> Selenophosphate + Phosphate + AMP + H+  (cytosol)
   Genes: thw:BMG03_15990

6. methaneselenol:NADP+ oxidoreductase, EC 1.8.1.9
   Methylselenic acid + 2 NADPH + 3 H+ <=> Methaneselenol + 2 H2O + 2 NADP  (cytosol)
   Genes: kyr:CVV65_01460 or sau:SA0719 or myn:MyAD_13165 or tnr:Thena_0898 or fpf:DCC35_03125 or rpa:RPA3954 or sav:SAV1480 or msal:DSM43276_02439 or sphz:E3D81_00260 or elm:ELI_0642

7. ATP:selenate adenylyltransferase, EC 2.7.7.4
   Selenate + ATP <=> Adenylylselenate + PPi  (cytosol)
   Genes: aeh:Mlg_1260 or aoz:HUE56_19560 or gur:Gura_3828 or bju:BJ6T_83700 or pmob:HG718_01310 or pcay:FRD00_13355

Genes: saun:SAKOR_00356, kyr:CVV65_01460, sau:SA0719, myn:MyAD_13165, tnr:Thena_0898, fpf:DCC35_03125, rpa:RPA3954, sav:SAV1480, msal:DSM43276_02439, sphz:E3D81_00260, elm:ELI_0642, saun:SAKOR_00355, fia:NA23_01565, aeh:Mlg_1260, aoz:HUE56_19560, gur:Gura_3828, bju:BJ6T_83700, pmob:HG718_01310, pcay:FRD00_13355, sau:SA0344, sagr:SAIL_20510, daa:AKL17_2636, thw:BMG03_15990